One subsystem of EMBL GEMs Desulfomicrobium orale DSM 12838, a genome-scale metabolic model of Desulfomicrobium orale DSM 12838: 9 reactions and 8 genes.
The model file names no subsystems; reactions are grouped by the subsystem or pathway that their identifiers have in BiGG, VMH, KEGG or MetaCyc, so a group may be only a fragment of its pathway.

1. Ketogluconate transport via diffusion  extracellular to periplasm
   2-Dehydro-D-gluconate [extracellular space] <=> 2-Dehydro-D-gluconate [periplasm]

2. 3-methylbutanoic acid transport via diffusion (extracellular to periplasm)
   3-Methylbutanoic acid [extracellular space] <=> 3-Methylbutanoic acid [periplasm]
   Genes: WP_066606455.1

3. Fe-enterobactin transport via ton system (extracellular)
   Fe-enterobactin [extracellular space] + H+ [periplasm] => H+ [cytosol] + Fe-enterobactin [periplasm]

4. Guanine transport via diffusion (extracellular to periplasm)
   Guanine [extracellular space] <=> Guanine [periplasm]
   Genes: WP_066606455.1

5. 4-hydroxyphenylacetate transport via diffusion (extracellular to periplasm)
   4-Hydroxyphenylacetate [extracellular space] <=> 4-Hydroxyphenylacetate [periplasm]

6. KDO(2)-lipid IV A transport via vector (periplasm to extracellular)
   KDO(2)-lipid IV(A) [periplasm] => KDO(2)-lipid IV(A) [extracellular space]

7. Nitrogen exchange, diffusion (extra-organism to periplasm)
   Nitrogen [extracellular space] <=> Nitrogen [periplasm]
   Genes: WP_066606455.1

8. Salmochelin S4 Fe III transport via ton system extracellular
   H+ [periplasm] + Salmochelin-S4-Fe-III [extracellular space] => H+ [cytosol] + Salmochelin-S4-Fe-III [periplasm]
   Genes: (WP_066602278.1 and WP_066602295.1 and WP_066605567.1 and WP_083517930.1) or (WP_066602278.1 and WP_066603026.1 and WP_066605567.1 and WP_083517930.1) or (WP_066602278.1 and WP_066605567.1 and WP_066607204.1 and WP_083517930.1) or (WP_066602278.1 and WP_066605567.1 and WP_083517848.1 and WP_083517930.1)

9. Toluene  outer membrane porin transport
   Toluene [extracellular space] <=> Toluene [periplasm]
   Genes: WP_066606455.1

Genes: WP_066606455.1, WP_066602278.1, WP_066602295.1, WP_066605567.1, WP_083517930.1, WP_066603026.1, WP_066607204.1, WP_083517848.1

Subsystem: Transport, Outer Membrane